Pyruvate metabolism in Lactiplantibacillus plantarum
Subsystem of Lactobacillus plantarum strain 1 (Tjmoutinho/Lactobacillus), a genome-scale metabolic model of Lactiplantibacillus plantarum. It holds 9 reactions and 18 genes.
The model file names no subsystems; reactions are grouped by the subsystem or pathway that their identifiers have in BiGG, VMH, KEGG or MetaCyc, so a group may be only a fragment of its pathway.

- 2 Cytochrome c3+ + D-Lactate <-> Pyruvate + 2 H+ + 2 Cytochrome c2+ in the cytosol. (R)-Lactate:ferricytochrome-c 2-oxidoreductase (EC 1.1.2.4), encoded by 1590_._240_._peg_._1808 or 1590_._240_._peg_._694.
- O2 + Phosphate + Pyruvate + H+ -> CO2 + H2O2 + Acetylphosphate in the cytosol. Pyruvate:oxygen 2-oxidoreductase (phosphorylating) (EC 1.2.3.3), encoded by 1590_._240_._peg_._3089 or 1590_._240_._peg_._3091 or 1590_._240_._peg_._512 or 1590_._240_._peg_._712 or 1590_._240_._peg_._714.
- H2O + ATP + Pyruvate -> Phosphate + AMP + Phosphoenolpyruvate + 3 H+ in the cytosol. ATP:pyruvate,water phosphotransferase (EC 2.7.9.2), encoded by 1590_._240_._peg_._3058.
- NAD + D-Lactate <-> NADH + Pyruvate + H+ in the cytosol. (R)-Lactate:NAD+ oxidoreductase (EC 1.1.1.28), encoded by (1590_._240_._peg_._1808 or 1590_._240_._peg_._694) or (1590_._240_._peg_._1808 or 1590_._240_._peg_._694).
- 2 Cytochrome c3+ + L-Lactate <-> Pyruvate + 2 H+ + 2 Cytochrome c2+ in the cytosol. (S)-Lactate:ferricytochrome-c 2-oxidoreductase (EC 1.1.2.3), encoded by 1590_._240_._peg_._1358 or 1590_._240_._peg_._2433 or 1590_._240_._peg_._2835 or 1590_._240_._peg_._3097 or 1590_._240_._peg_._318.
- Acetyl-CoA + Formate <-> CoA + Pyruvate in the cytosol. Acetyl-CoA:formate C-acetyltransferase (EC 2.3.1.54), encoded by 1590_._240_._peg_._2298 or 1590_._240_._peg_._2297.
- Oxaloacetate + H+ -> CO2 + Pyruvate in the cytosol. oxaloacetate carboxy-lyase (pyruvate-forming) (EC 1.1.1.38, 1.1.1.40, 4.1.1.112), encoded by 1590_._240_._peg_._2810.
- NAD + L-Malate -> NADH + CO2 + Pyruvate in the cytosol. (S)-malate:NAD+ oxidoreductase (decarboxylating) (EC 1.1.1.38, 1.1.1.39), encoded by 1590_._240_._peg_._2887.
- NADP + L-Malate -> NADPH + CO2 + Pyruvate in the cytosol. (S)-Malate:NADP+ oxidoreductase(oxaloacetate-decarboxylating) (EC 1.1.1.40), encoded by 1590_._240_._peg_._3100.

Genes: 1590_._240_._peg_._3089, 1590_._240_._peg_._3091, 1590_._240_._peg_._512, 1590_._240_._peg_._712, 1590_._240_._peg_._714, 1590_._240_._peg_._1808, 1590_._240_._peg_._694, 1590_._240_._peg_._3058, 1590_._240_._peg_._2810, 1590_._240_._peg_._1358, 1590_._240_._peg_._2433, 1590_._240_._peg_._2835, 1590_._240_._peg_._3097, 1590_._240_._peg_._318, 1590_._240_._peg_._2887, 1590_._240_._peg_._3100, 1590_._240_._peg_._2298, 1590_._240_._peg_._2297